EX_acgam_e13.33-EX_phe__L_e15.0Context_Model (extrevaro/e-merlin): Membrane Lipid Metabolism
Organism: Escherichia coli str. K-12 substr. MG1655
35 reactions and 12 genes.
The model file names no subsystems; reactions are grouped by the subsystem or pathway that their identifiers have in BiGG, VMH, KEGG or MetaCyc, so a group may be only a fragment of its pathway.

- 3-Oxooctadecanoyl-CoA + Coenzyme A <=> Acetyl-CoA + Palmitoyl-CoA (n-C16:0CoA) in the cytosol. Acetyl-CoA acyltransferase (hexadecanoyl-CoA), (r), encoded by fadI [b2342] or fadA [b3845].
- 2 Acetyl-CoA <=> Acetoacetyl-CoA + Coenzyme A in the cytosol. Acetyl-CoA C-acetyltransferase (EC 2.3.1.9), encoded by atoB [b2224] or fadI [b2342] or fadA [b3845].
- Acetoacetyl-CoA + H+ + Nicotinamide adenine dinucleotide - reduced <=> (S)-3-Hydroxybutanoyl-CoA + Nicotinamide adenine dinucleotide in the cytosol. 3-hydroxyacyl-CoA dehydrogenase (acetoacetyl-CoA) (EC 1.1.1.35), encoded by fadJ [b2341] or fadB [b3846].
- (S)-3-Hydroxybutanoyl-CoA <=> Crotonoyl-CoA + H2O in the cytosol. 3-hydroxyacyl-CoA dehydratase (3-hydroxybutanoyl-CoA) (EC 4.2.1.150, 4.2.1.17, 4.2.1.55), encoded by fadJ [b2341] or fadB [b3846].
- Butanoyl-CoA + Flavin adenine dinucleotide oxidized <=> Crotonoyl-CoA + Flavin adenine dinucleotide reduced in the cytosol. Acyl-CoA dehydrogenase (butanoyl-CoA) (EC 1.3.3.6, 1.3.8.1, 1.3.8.7), encoded by fadE [b0221].
- Acetyl-CoA + Butanoyl-CoA <=> 3-Oxohexanoyl-CoA + Coenzyme A in the cytosol. Acetyl-CoA C-acyltransferase (butanoyl-CoA) (r) (EC 2.3.1.16, 2.3.1.9), encoded by fadI [b2342] or fadA [b3845].
- 3-Oxohexanoyl-CoA + H+ + Nicotinamide adenine dinucleotide - reduced <=> (S)-3-Hydroxyhexanoyl-CoA + Nicotinamide adenine dinucleotide in the cytosol. 3-hydroxyacyl-CoA dehydrogenase (3-oxohexanoyl-CoA) (EC 1.1.1.211, 1.1.1.35), encoded by fadJ [b2341] or fadB [b3846].
- (S)-3-Hydroxyhexanoyl-CoA <=> H2O + Trans-Hex-2-enoyl-CoA in the cytosol. 3-hydroxyacyl-CoA dehydratase (3-hydroxyhexanoyl-CoA) (EC 4.2.1.17, 4.2.1.74), encoded by fadJ [b2341] or fadB [b3846].
- Flavin adenine dinucleotide oxidized + Hexanoyl-CoA (n-C6:0CoA) <=> Flavin adenine dinucleotide reduced + Trans-Hex-2-enoyl-CoA in the cytosol. Acyl-CoA dehydrogenase (hexanoyl-CoA) (EC 1.3.99.3), encoded by fadE [b0221].
- Acetyl-CoA + Hexanoyl-CoA (n-C6:0CoA) <=> 3-Oxooctanoyl-CoA + Coenzyme A in the cytosol. Acetyl-CoA C-acyltransferase (hexanoyl-CoA) (r) (EC 2.3.1.9), encoded by fadI [b2342] or fadA [b3845].
- 3-Oxooctanoyl-CoA + H+ + Nicotinamide adenine dinucleotide - reduced <=> (S)-3-Hydroxyoctanoyl-CoA + Nicotinamide adenine dinucleotide in the cytosol. 3-hydroxyacyl-CoA dehydrogenase (3-oxooctanoyl-CoA) (EC 1.1.1.211, 1.1.1.35), encoded by fadJ [b2341] or fadB [b3846].
- (S)-3-Hydroxyoctanoyl-CoA <=> H2O + Trans-Oct-2-enoyl-CoA in the cytosol. 3-hydroxyacyl-CoA dehydratase (3-hydroxyoctanoyl-CoA) (EC 4.2.1.17, 4.2.1.74), encoded by fadJ [b2341] or fadB [b3846].
- Flavin adenine dinucleotide oxidized + Octanoyl-CoA (n-C8:0CoA) <=> Flavin adenine dinucleotide reduced + Trans-Oct-2-enoyl-CoA in the cytosol. Acyl-CoA dehydrogenase (octanoyl-CoA) (EC 1.3.3.6, 1.3.8.7, 1.3.8.8), encoded by fadE [b0221].
- Acetyl-CoA + Octanoyl-CoA (n-C8:0CoA) <=> 3-Oxodecanoyl-CoA + Coenzyme A in the cytosol. Acetyl-CoA C-acyltransferase (octanoyl-CoA) (r) (EC 2.3.1.16, 2.3.1.9), encoded by fadI [b2342] or fadA [b3845].
- 3-Oxodecanoyl-CoA + H+ + Nicotinamide adenine dinucleotide - reduced <=> (S)-3-Hydroxydecanoyl-CoA + Nicotinamide adenine dinucleotide in the cytosol. 3-hydroxyacyl-CoA dehydrogenase (3-oxodecanoyl-CoA) (EC 1.1.1.211, 1.1.1.35), encoded by fadJ [b2341] or fadB [b3846].
- (S)-3-Hydroxydecanoyl-CoA <=> Trans-Dec-2-enoyl-CoA + H2O in the cytosol. 3-hydroxyacyl-CoA dehydratase (3-hydroxydecanoyl-CoA) (EC 4.2.1.17, 4.2.1.74), encoded by fadJ [b2341] or fadB [b3846].
- Decanoyl-CoA (n-C10:0CoA) + Flavin adenine dinucleotide oxidized <=> Trans-Dec-2-enoyl-CoA + Flavin adenine dinucleotide reduced in the cytosol. Acyl-CoA dehydrogenase (decanoyl-CoA) (EC 1.3.99.3), encoded by fadE [b0221].
- Acetyl-CoA + Decanoyl-CoA (n-C10:0CoA) <=> 3-Oxododecanoyl-CoA + Coenzyme A in the cytosol. Acetyl-CoA C-acyltransferase (decanoyl-CoA) (r) (EC 2.3.1.9), encoded by fadI [b2342] or fadA [b3845].
- 3-Oxododecanoyl-CoA + H+ + Nicotinamide adenine dinucleotide - reduced <=> (S)-3-Hydroxydodecanoyl-CoA + Nicotinamide adenine dinucleotide in the cytosol. 3-hydroxyacyl-CoA dehydrogenase (3-oxododecanoyl-CoA) (EC 1.1.1.211, 1.1.1.35), encoded by fadJ [b2341] or fadB [b3846].
- (S)-3-Hydroxydodecanoyl-CoA <=> Trans-Dodec-2-enoyl-CoA + H2O in the cytosol. 3-hydroxyacyl-CoA dehydratase (3-hydroxydodecanoyl-CoA) (EC 4.2.1.17, 4.2.1.74), encoded by fadJ [b2341] or fadB [b3846].
- Dodecanoyl-CoA (n-C12:0CoA) + Flavin adenine dinucleotide oxidized <=> Trans-Dodec-2-enoyl-CoA + Flavin adenine dinucleotide reduced in the cytosol. Acyl-CoA dehydrogenase (dodecanoyl-CoA) (EC 1.3.3.6, 1.3.8.7, 1.3.8.8), encoded by fadE [b0221].
- Acetyl-CoA + Dodecanoyl-CoA (n-C12:0CoA) <=> 3-Oxotetradecanoyl-CoA + Coenzyme A in the cytosol. Acetyl-CoA C-acyltransferase (dodecanoyl-CoA) (r) (EC 2.3.1.16, 2.3.1.9), encoded by fadI [b2342] or fadA [b3845].
- 3-Oxotetradecanoyl-CoA + H+ + Nicotinamide adenine dinucleotide - reduced <=> (S)-3-Hydroxytetradecanoyl-CoA + Nicotinamide adenine dinucleotide in the cytosol. 3-hydroxyacyl-CoA dehydrogenase (3-oxotetradecanoyl-CoA) (EC 1.1.1.211, 1.1.1.35), encoded by fadJ [b2341] or fadB [b3846].
- (S)-3-Hydroxytetradecanoyl-CoA <=> H2O + Trans-Tetradec-2-enoyl-CoA in the cytosol. 3-hydroxyacyl-CoA dehydratase (3-hydroxytetradecanoyl-CoA) (EC 4.2.1.17, 4.2.1.74), encoded by fadJ [b2341] or fadB [b3846].
- Flavin adenine dinucleotide oxidized + Tetradecanoyl-CoA (n-C14:0CoA) <=> Flavin adenine dinucleotide reduced + Trans-Tetradec-2-enoyl-CoA in the cytosol. Acyl-CoA dehydrogenase (tetradecanoyl-CoA) (EC 1.3.3.6, 1.3.8.7, 1.3.8.8), encoded by fadE [b0221].
- Acetyl-CoA + Tetradecanoyl-CoA (n-C14:0CoA) <=> 3-Oxohexadecanoyl-CoA + Coenzyme A in the cytosol. Acetyl-CoA C-acyltransferase (tetradecanoyl-CoA) (r) (EC 2.3.1.155, 2.3.1.16, 2.3.1.9), encoded by fadI [b2342] or fadA [b3845].
- 3-Oxohexadecanoyl-CoA + H+ + Nicotinamide adenine dinucleotide - reduced <=> (S)-3-Hydroxyhexadecanoyl-CoA + Nicotinamide adenine dinucleotide in the cytosol. 3-hydroxyacyl-CoA dehydrogenase (3-oxohexadecanoyl-CoA) (EC 1.1.1.211, 1.1.1.35), encoded by fadJ [b2341] or fadB [b3846].
- (S)-3-Hydroxyhexadecanoyl-CoA <=> H2O + Trans-Hexadec-2-enoyl-CoA in the cytosol. 3-hydroxyacyl-CoA dehydratase (3-hydroxyhexadecanoyl-CoA) (EC 4.2.1.17, 4.2.1.74), encoded by fadJ [b2341] or fadB [b3846].
- Flavin adenine dinucleotide oxidized + Palmitoyl-CoA (n-C16:0CoA) <=> Flavin adenine dinucleotide reduced + Trans-Hexadec-2-enoyl-CoA in the cytosol. Acyl-CoA dehydrogenase (hexadecanoyl-CoA) (EC 1.3.3.6, 1.3.8.7, 1.3.8.8), encoded by fadE [b0221].
- Hexadecenoyl-CoA (n-C16:1CoA) <=> Trans-Hexadec-2-enoyl-CoA in the cytosol. 3-cis-2-trans-enoyl-CoA isomerase (EC 5.3.3.8), encoded by fadB [b3846].
- Acetyl-CoA + ATP C10H12N5O13P3 + Bicarbonate => ADP C10H12N5O10P2 + H+ + Malonyl CoA C24H33N7O19P3S + Phosphate in the cytosol. Acetyl-CoA carboxylase (EC 6.4.1.2), encoded by accA [b0185] and accD [b2316] and accB [b3255] and accC [b3256].
- Acyl carrier protein + Malonyl CoA C24H33N7O19P3S <=> Coenzyme A + Malonyl-[acyl-carrier protein] in the cytosol. Malonyl-CoA-ACP transacylase (EC 2.3.1.-, 2.3.1.0, 2.3.1.39), encoded by fabD [b1092] and acpP [b1094].
- Octadecenoyl-CoA (n-C18:1CoA) <=> Trans-Octadec-2-enoyl-CoA in the cytosol. 3-cis-2-trans-enoyl-CoA isomerase (EC 5.3.3.8), encoded by fadB [b3846].
- (S)-3-Hydroxyoctadecanoyl-CoA <=> H2O + Trans-Octadec-2-enoyl-CoA in the cytosol. 3-hydroxyacyl-CoA dehydratase (3-hydroxyoctadecanoyl-CoA) (EC 4.2.1.134, 4.2.1.17), encoded by fadJ [b2341] or fadB [b3846].
- 3-Oxooctadecanoyl-CoA + H+ + Nicotinamide adenine dinucleotide - reduced <=> (S)-3-Hydroxyoctadecanoyl-CoA + Nicotinamide adenine dinucleotide in the cytosol. 3-hydroxyacyl-CoA dehydrogenase (3-oxooctadecanoyl-CoA), peroxisomal (EC 1.1.1.35), encoded by fadJ [b2341] or fadB [b3846].